One subsystem of CS_bin_15_pep (JianfengLiu1/Biohydrogen_GEMs_iMeta), a genome-scale metabolic model of an organism or community that the file does not name: 16 reactions and 2 genes.
The model file names no subsystems; reactions are grouped by the subsystem or pathway that their identifiers have in BiGG, VMH, KEGG or MetaCyc, so a group may be only a fragment of its pathway.

1. L Alaninylglutamate  LalaLglu  transport via ABC system  periplasm
   L-alanine-L-glutamate [periplasm] + ATP [cytosol] + H2O [cytosol] => L-alanine-L-glutamate [cytosol] + ADP [cytosol] + H+ [cytosol] + Phosphate [cytosol]
   Genes: CS_bin_15_GM000337

2. L Alaninylhistidine  Ala His  transport via ABC system  periplasm
   L alaninylhistidine [periplasm] + ATP [cytosol] + H2O [cytosol] => ADP [cytosol] + L alaninylhistidine [cytosol] + H+ [cytosol] + Phosphate [cytosol]
   Genes: CS_bin_15_GM000337

3. L Alaninylleucine  Ala Leu  transport via ABC system  periplasm
   L alaninylleucine [periplasm] + ATP [cytosol] + H2O [cytosol] => ADP [cytosol] + L alaninylleucine [cytosol] + H+ [cytosol] + Phosphate [cytosol]
   Genes: CS_bin_15_GM000337

4. L Alaninylthreonine  Ala thr  transport via ABC system  periplasm
   L alaninylthreonine [periplasm] + ATP [cytosol] + H2O [cytosol] => ADP [cytosol] + L alaninylthreonine [cytosol] + H+ [cytosol] + Phosphate [cytosol]
   Genes: CS_bin_15_GM000337

5. L Alaninyltryptophan  Ala Trp  transport via ABC system  periplasm
   L alaninyltryptophan [periplasm] + ATP [cytosol] + H2O [cytosol] => ADP [cytosol] + L alaninyltryptophan [cytosol] + H+ [cytosol] + Phosphate [cytosol]
   Genes: CS_bin_15_GM000337

6. Carnosine transport via ABC system  periplasm
   ATP [cytosol] + L-Carnosine [periplasm] + H2O [cytosol] => ADP [cytosol] + L-Carnosine [cytosol] + H+ [cytosol] + Phosphate [cytosol]
   Genes: CS_bin_15_GM000337

7. L Glycinylglutamine  Gly Gln  transport via ABC system  periplasm
   ATP [cytosol] + L glycinylglutamine [periplasm] + H2O [cytosol] => ADP [cytosol] + L glycinylglutamine [cytosol] + H+ [cytosol] + Phosphate [cytosol]
   Genes: CS_bin_15_GM000337

8. L Glycinylglutamate  Gly Glu  transport via ABC system  periplasm
   ATP [cytosol] + L glycinylglutamate [periplasm] + H2O [cytosol] => ADP [cytosol] + L glycinylglutamate [cytosol] + H+ [cytosol] + Phosphate [cytosol]
   Genes: CS_bin_15_GM000337

9. L Glycinilglycine  Gly Gly  transport via ABC system  periplasm
   ATP [cytosol] + Glycylglycine [periplasm] + H2O [cytosol] => ADP [cytosol] + Glycylglycine [cytosol] + H+ [cytosol] + Phosphate [cytosol]
   Genes: CS_bin_15_GM000337

10. L Glycinylmethionine  Gly Met  transport via ABC system  periplasm
   ATP [cytosol] + L Glycinylmethionine [periplasm] + H2O [cytosol] => ADP [cytosol] + L Glycinylmethionine [cytosol] + H+ [cytosol] + Phosphate [cytosol]
   Genes: CS_bin_15_GM000337

11. L Glycinilphenylalanin  Gly Phe  transport via ABC system  periplasm
   ATP [cytosol] + Glycylphenylalanine [periplasm] + H2O [cytosol] => ADP [cytosol] + Glycylphenylalanine [cytosol] + H+ [cytosol] + Phosphate [cytosol]
   Genes: CS_bin_15_GM000337

12. L Glycinylserine  Gly Ser  transport via ABC system  periplasm
   ATP [cytosol] + L glycinylserine [periplasm] + H2O [cytosol] => ADP [cytosol] + L glycinylserine [cytosol] + H+ [cytosol] + Phosphate [cytosol]
   Genes: CS_bin_15_GM000337

13. L Histidinylglycine  His Gly  transport via ABC system  periplasm
   ATP [cytosol] + H2O [cytosol] + L histidinylglycine [periplasm] => ADP [cytosol] + H+ [cytosol] + L histidinylglycine [cytosol] + Phosphate [cytosol]
   Genes: CS_bin_15_GM000337

14. L Histidinylhistidine  His His  transport via ABC system  periplasm
   ATP [cytosol] + H2O [cytosol] + L histidinylhistidine [periplasm] => ADP [cytosol] + H+ [cytosol] + L histidinylhistidine [cytosol] + Phosphate [cytosol]
   Genes: CS_bin_15_GM000337

15. L leucylleucine  leuleu  transport via ABC system  periplasm
   ATP [cytosol] + H2O [cytosol] + Leucylleucine [periplasm] => ADP [cytosol] + H+ [cytosol] + Leucylleucine [cytosol] + Phosphate [cytosol]
   Genes: CS_bin_15_GM000337

16. Phenylacetaldehyde transport via ABC system  periplasm
   ATP [cytosol] + H2O [cytosol] + Phenylacetaldehyde [periplasm] => ADP [cytosol] + H+ [cytosol] + Phenylacetaldehyde [cytosol] + Phosphate [cytosol]
   Genes: CS_bin_15_GM001451

Subsystem: Transport, ABC system